One subsystem of GCF_017751225.1 (allons42/eBiota), a genome-scale metabolic model of an organism or community that the file does not name: 3 reactions and 6 genes.
The model file names no subsystems; reactions are grouped by the subsystem or pathway that their identifiers have in BiGG, VMH, KEGG or MetaCyc, so a group may be only a fragment of its pathway.

reaction | equation | compartment | EC | gene rule | PMID
Citrate lyase | Citrate -> Acetate + Oxaloacetate | cytosol | 4.1.3.6 | WP_047108323.1 or (WP_012671588.1 and WP_047108323.1) or (WP_047108323.1 and WP_144106369.1) or (WP_012671588.1 and WP_047108323.1 and WP_144106369.1) | -
Malate dehydrogenase | L-Malate + NAD+ <-> H+ + NADH + Oxaloacetate | cytosol | 1.1.1.37 | WP_047111102.1 | -
Fumarase | Fumarate + H2O <-> L-Malate | cytosol | 4.2.1.2 | WP_012670965.1 and WP_047101066.1 | -

Genes: WP_047108323.1, WP_012671588.1, WP_144106369.1, WP_012670965.1, WP_047101066.1, WP_047111102.1

Subsystem: Citric Acid Cycle